Peptide metabolism in Streptococcus constellatus subsp. pharyngis SK1060
Subsystem of AGORA 1.03 Streptococcus constellatus subsp. pharyngis SK1060, a genome-scale metabolic model of Streptococcus constellatus subsp. pharyngis SK1060. It holds 18 reactions and 2 genes.

reaction | equation | compartment | EC | gene rule | PMID
Hydrolysis of L-alanyl-L-aspartate | L-alanyl-L-aspartate + H2O <-> L-alanine + L-aspartate(1-) | cytosol | - | ((g.23362.CDS.887)) or ((g.23362.CDS.2059)) | -
Hydrolysis of L-alanyl-L-glutamine | L-alanyl-L-glutamine + H2O <-> L-alanine + L-glutamine | cytosol | - | ((g.23362.CDS.887)) or ((g.23362.CDS.2059)) | -
Hydrolysis of L-alanyl-L-glutamate | L-alanyl-L-glutamate + H2O <-> L-alanine + L-glutamate(1-) | cytosol | - | ((g.23362.CDS.887)) or ((g.23362.CDS.2059)) | -
Hydrolysis of L-alanylglycine | L-alanylglycine + H2O <-> L-alanine + Glycine | cytosol | - | ((g.23362.CDS.887)) or ((g.23362.CDS.2059)) | -
Hydrolysis of L-alanyl-L-histidine | L-alanyl-L-histidine + H2O <-> L-alanine + L-histidine | cytosol | - | ((g.23362.CDS.887)) or ((g.23362.CDS.2059)) | -
Hydrolysis of L-alanyl-L-leucine | L-alanyl-L-leucine + H2O <-> L-alanine + L-leucine | cytosol | - | ((g.23362.CDS.887)) or ((g.23362.CDS.2059)) | -
Hydrolysis of L-alanyl-L-threonine | L-alanyl-L-threonine + H2O <-> L-alanine + L-threonine | cytosol | - | ((g.23362.CDS.887)) or ((g.23362.CDS.2059)) | -
Hydrolysis of L-methionyl-L-alanine | H2O + L-methionyl-L-alanine <-> L-alanine + L-methionine | cytosol | - | ((g.23362.CDS.887)) or ((g.23362.CDS.2059)) | -
Hydrolysis of Glycyl-L-methionine | Glycyl-L-methionine + H2O <-> Glycine + L-methionine | cytosol | - | ((g.23362.CDS.887)) or ((g.23362.CDS.2059)) | -
Hydrolysis of Glycyl-L-asparagine | Glycyl-L-asparagine + H2O <-> L-asparagine + Glycine | cytosol | - | ((g.23362.CDS.887)) or ((g.23362.CDS.2059)) | -
Hydrolysis of Glycyl-L-aspartate | Glycyl-L-aspartate + H2O <-> L-aspartate(1-) + Glycine | cytosol | - | ((g.23362.CDS.887)) or ((g.23362.CDS.2059)) | -
Hydrolysis of Glycyl-L-glutamine | Glycyl-L-glutamine + H2O <-> L-glutamine + Glycine | cytosol | - | ((g.23362.CDS.887)) or ((g.23362.CDS.2059)) | -
Hydrolysis of Glycyl-L-glutamate | Glycyl-L-glutamate + H2O <-> L-glutamate(1-) + Glycine | cytosol | - | ((g.23362.CDS.887)) or ((g.23362.CDS.2059)) | -
Hydrolysis of Glycylleucine | Glycylleucine + H2O <-> Glycine + L-leucine | cytosol | 3.4.11.2 | ((g.23362.CDS.887)) or ((g.23362.CDS.2059)) | -
Hydrolysis of Glycylphenylalanine | Glycylphenylalanine + H2O <-> Glycine + L-phenylalanine | cytosol | 3.4.11.2, 3.4.13 | ((g.23362.CDS.887)) or ((g.23362.CDS.2059)) | -
Hydrolysis of Prolylglycine | Glycylproline + H2O <-> Glycine + L-proline | cytosol | 3.4.13.18 | ((g.23362.CDS.887)) or ((g.23362.CDS.2059)) | -
Hydrolysis of Glycyl-L-tyrosine | Glycyl-L-tyrosine + H2O <-> Glycine + L-tyrosine | cytosol | - | ((g.23362.CDS.887)) or ((g.23362.CDS.2059)) | -
Gly-Cys aminopeptidase | Gly-Cys + H2O -> L-cysteine + Glycine | cytosol | - | ((g.23362.CDS.887)) or ((g.23362.CDS.2059)) | -